Transport, Outer Membrane Porin in an organism or community that the file does not name (part 2 of 2)
Subsystem of 156 (SBRG/bigg_models), a genome-scale metabolic model of an organism or community that the file does not name. It holds 271 reactions and 6 genes.

134. Glycerol-3-phosphate transport via diffusion (extracellular to periplasm) (GLYC3Ptex)
   Glycerol 3-phosphate [extracellular] ⇌ Glycerol 3-phosphate [periplasm]
   Genes: LF82_1658 or LF82_1561 or LF82_1563 or LF82_1560

135. D-glycerate transport via diffusion (extracellular to periplasm) (GLYCAtex)
   (R)-Glycerate [extracellular] ⇌ (R)-Glycerate [periplasm]
   Genes: LF82_1658 or LF82_1561 or LF82_1563 or LF82_1560

136. Glycolate transport via diffusion (extracellular to periplasm) (GLYCLTtex)
   Glycolate [extracellular] ⇌ Glycolate [periplasm]
   Genes: LF82_1658 or LF82_1561 or LF82_1563 or LF82_1560

137. Glycerol transport via diffusion (extracellular to periplasm) (GLYCtex)
   Glycerol [extracellular] ⇌ Glycerol [periplasm]
   Genes: LF82_1658 or LF82_1561 or LF82_1563 or LF82_1560

138. Glycine transport via diffusion (extracellular to periplasm) (GLYtex)
   Glycine [extracellular] ⇌ Glycine [periplasm]
   Genes: LF82_1658 or LF82_1561 or LF82_1563 or LF82_1560

139. GMP transport via diffusion (extracellular to periplasm) (GMPtex)
   GMP [extracellular] ⇌ GMP [periplasm]
   Genes: LF82_1563 or LF82_1560 or LF82_1658 or LF82_1561

140. Guanosine transport via diffusion (extracellular to periplasm) (GSNtex)
   Guanosine [extracellular] ⇌ Guanosine [periplasm]
   Genes: LF82_1658 or LF82_1561 or LF82_1563 or LF82_1560

141. Glutathione (ox) transport via diffusion (extracellular to periplasm) (GTHOXtex)
   Oxidized glutathione [extracellular] ⇌ Oxidized glutathione [periplasm]
   Genes: LF82_1658 or LF82_1561 or LF82_1563 or LF82_1560

142. Glutathione transport via diffusion (extracellular to periplasm) (GTHRDtex)
   Reduced glutathione [extracellular] ⇌ Reduced glutathione [periplasm]
   Genes: LF82_1658 or LF82_1561 or LF82_1563 or LF82_1560

143. GTP transport via diffusion (extracellular to periplasm) (GTPtex)
   GTP [extracellular] ⇌ GTP [periplasm]
   Genes: LF82_1658 or LF82_1561 or LF82_1563 or LF82_1560

144. Hydrogen peroxide transport via diffusion (external) (H2O2tex)
   Hydrogen peroxide [extracellular] ⇌ Hydrogen peroxide [periplasm]
   Genes: LF82_1658 or LF82_1561 or LF82_1563 or LF82_1560

145. H2O transport via diffusion (extracellular to periplasm) (H2Otex)
   H2O [extracellular] ⇌ H2O [periplasm]
   Genes: LF82_1559 or LF82_1560 or LF82_1658 or LF82_1562 or LF82_1563 or LF82_1561 (can also be spontaneous)

146. H2s transport via diffusion (extracellular to periplasm) (H2Stex)
   Hydrogen sulfide [extracellular] ⇌ Hydrogen sulfide [periplasm]
   Genes: LF82_1658 or LF82_1561 or LF82_1563 or LF82_1560

147. Hydrogen transport via diffusion (extracellular to periplasm) (H2tex)
   H2 [extracellular] ⇌ H2 [periplasm]
   Genes: LF82_1658 or LF82_1561 or LF82_1563 or LF82_1560

148. 3-hydroxycinnamic acid transport via diffusion (extracellular to periplasm) (HCINNMtex)
   3-hydroxycinnamic acid [extracellular] ⇌ 3-hydroxycinnamic acid [periplasm]
   Genes: LF82_1658 or LF82_1561 or LF82_1563 or LF82_1560

149. Mercury (Hg+2) transport via diffusion (extracellular to periplasm) (HG2tex)
   Hg2+ [extracellular] ⇌ Hg2+ [periplasm]
   Genes: LF82_1658 or LF82_1561 or LF82_1563 or LF82_1560

150. L-histidine transport via diffusion (extracellular to periplasm) (HIStex)
   L-Histidine [extracellular] ⇌ L-Histidine [periplasm]
   Genes: LF82_1658 or LF82_1561 or LF82_1563 or LF82_1560

151. L-homoserine transport via diffusion (extracellular to periplasm) (HOMtex)
   L-Homoserine [extracellular] ⇌ L-Homoserine [periplasm]
   Genes: LF82_1658 or LF82_1561 or LF82_1563 or LF82_1560

152. 3-(3-hydroxyphenyl)propionate transport via diffusion (extracellular to periplasm) (HPPPNtex)
   3-(3-hydroxy-phenyl)propionate [extracellular] ⇌ 3-(3-hydroxy-phenyl)propionate [periplasm]
   Genes: LF82_1561 or LF82_1563 or LF82_1560 or LF82_1658

153. Hexanoate transport via diffusion (extracellular to periplasm) (HXAtex)
   Hexanoate (n-C6:0) [extracellular] ⇌ Hexanoate (n-C6:0) [periplasm]
   Genes: LF82_1560 or LF82_1658 or LF82_1561 or LF82_1563

154. Hypoxanthine transport via diffusion (extracellular to periplasm) (HYXNtex)
   Hypoxanthine [extracellular] ⇌ Hypoxanthine [periplasm]
   Genes: LF82_1658 or LF82_1561 or LF82_1563 or LF82_1560

155. Proton transport via diffusion (extracellular to periplasm) (Htex)
   H+ [extracellular] ⇌ H+ [periplasm]
   Genes: LF82_1561 or LF82_1563 or LF82_1560 or LF82_1658

156. L-idonate transport via diffusion (extracellular to periplasm) (IDONtex)
   L-Idonate [extracellular] ⇌ L-Idonate [periplasm]
   Genes: LF82_1658 or LF82_1561 or LF82_1563 or LF82_1560

157. L-isoleucine transport via diffusion (extracellular to periplasm) (ILEtex)
   L-Isoleucine [extracellular] ⇌ L-Isoleucine [periplasm]
   Genes: LF82_1658 or LF82_1561 or LF82_1563 or LF82_1560

158. IMP transport via diffusion (extracellular to periplasm) (IMPtex)
   IMP [extracellular] ⇌ IMP [periplasm]
   Genes: LF82_1658 or LF82_1561 or LF82_1563 or LF82_1560

159. Indole transport via diffusion (extracellular to periplasm) (INDOLEtex)
   Indole [extracellular] ⇌ Indole [periplasm]
   Genes: LF82_1658 or LF82_1561 or LF82_1563 or LF82_1560

160. Inositol transport via diffusion (extracellular to periplasm) (INSTtex)
   myo-Inositol [extracellular] ⇌ myo-Inositol [periplasm]
   Genes: LF82_1658 or LF82_1561 or LF82_1563 or LF82_1560

161. Isethionate transport via diffusion (extracellular to periplasm) (ISETACtex)
   Isethionic acid [extracellular] ⇌ Isethionic acid [periplasm]
   Genes: LF82_1658 or LF82_1561 or LF82_1563 or LF82_1560

162. Potassium transport via diffusion (extracellular to periplasm) (Ktex)
   potassium [extracellular] ⇌ potassium [periplasm]
   Genes: LF82_1658 or LF82_1561 or LF82_1563 or LF82_1560

163. L-LACtex
   L-Lactate [extracellular] ⇌ L-Lactate [periplasm]
   Genes: LF82_1561 or LF82_1563 or LF82_1560 or LF82_1658

164. L-alanyl-D-glutamate transport via diffusion (extracellular to periplasm) (LALADGLUtex)
   L-alanine-D-glutamate [extracellular] ⇌ L-alanine-D-glutamate [periplasm]
   Genes: LF82_1560 or LF82_1563 or LF82_1658 or LF82_1561

165. L-alanyl-L-glutamate transport via diffusion (extracellular to periplasm) (LALALGLUtex)
   L-alanine-L-glutamate [extracellular] ⇌ L-alanine-L-glutamate [periplasm]
   Genes: LF82_1560 or LF82_1563 or LF82_1658 or LF82_1561

166. Lactose transport via diffusion (extracellular to periplasm) (LCTStex)
   Lactose [extracellular] ⇌ Lactose [periplasm]
   Genes: LF82_1658 or LF82_1561 or LF82_1563 or LF82_1560

167. L-leucine transport via diffusion (extracellular to periplasm) (LEUtex)
   L-Leucine [extracellular] ⇌ L-Leucine [periplasm]
   Genes: LF82_1658 or LF82_1561 or LF82_1563 or LF82_1560

168. Lipoate transport via diffusion (extracellular to periplasm) (LIPOtex)
   Lipoate [extracellular] ⇌ Lipoate [periplasm]
   Genes: LF82_1563 or LF82_1560 or LF82_1561 or LF82_1658

169. L-lysine transport via diffusion (extracellular to periplasm) (LYStex)
   L-Lysine [extracellular] ⇌ L-Lysine [periplasm]
   Genes: LF82_1658 or LF82_1561 or LF82_1563 or LF82_1560

170. L-Lyxose transport via diffusion (extracellular to periplasm) (LYXtex)
   L-Lyxose [extracellular] ⇌ L-Lyxose [periplasm]
   Genes: LF82_1658 or LF82_1561 or LF82_1563 or LF82_1560

171. D-Malate transport via diffusion (extracellular to periplasm) (MALDtex)
   D-Malate [extracellular] ⇌ D-Malate [periplasm]
   Genes: LF82_1560 or LF82_1563 or LF82_1658 or LF82_1561

172. Malate transport via diffusion (extracellular to periplasm) (MALtex)
   L-Malate [extracellular] ⇌ L-Malate [periplasm]
   Genes: LF82_1658 or LF82_1561 or LF82_1563 or LF82_1560

173. Mannose 6-phosphate transport via diffusion (extracellular to periplasm) (MAN6Ptex)
   D-Mannose 6-phosphate [extracellular] ⇌ D-Mannose 6-phosphate [periplasm]
   Genes: LF82_1658 or LF82_1561 or LF82_1563 or LF82_1560

174. 2-O-alpha-mannosyl-D-glycerate transport via diffusion (extracellular to periplasm) (MANGLYCtex)
   2(alpha-D-Mannosyl)-D-glycerate [extracellular] ⇌ 2(alpha-D-Mannosyl)-D-glycerate [periplasm]
   Genes: LF82_1658 or LF82_1561 or LF82_1563 or LF82_1560

175. D-mannose transport via diffusion (extracellular to periplasm) (MANtex)
   D-Mannose [extracellular] ⇌ D-Mannose [periplasm]
   Genes: LF82_1658 or LF82_1561 or LF82_1563 or LF82_1560

176. Melibiose transport via diffusion (extracellular to periplasm) (MELIBtex)
   Melibiose [extracellular] ⇌ Melibiose [periplasm]
   Genes: LF82_1658 or LF82_1561 or LF82_1563 or LF82_1560

177. Methanol transport via diffusion (extracellular to periplasm) (MEOHtex)
   Methanol [extracellular] ⇌ Methanol [periplasm]
   Genes: LF82_1563 or LF82_1561 or LF82_1560 or LF82_1658

178. D-methionine transport via diffusion (extracellular to periplasm) (METDtex)
   D-Methionine [extracellular] ⇌ D-Methionine [periplasm]
   Genes: LF82_1658 or LF82_1561 or LF82_1563 or LF82_1560

179. L-methionine S-oxide diffusion (extracellular) (METSOX1tex)
   L-Methionine Sulfoxide [extracellular] ⇌ L-Methionine Sulfoxide [periplasm]
   Genes: LF82_1658 or LF82_1561 or LF82_1563 or LF82_1560

180. L-methionine R-oxide diffusion (extracellular) (METSOX2tex)
   L-methionine-R-sulfoxide [extracellular] ⇌ L-methionine-R-sulfoxide [periplasm]
   Genes: LF82_1658 or LF82_1561 or LF82_1563 or LF82_1560

181. L-methionine transport via diffusion (extracellular to periplasm) (METtex)
   L-Methionine [extracellular] ⇌ L-Methionine [periplasm]
   Genes: LF82_1658 or LF82_1561 or LF82_1563 or LF82_1560

182. Magnesium (Mg+2) transport via diffusion (extracellular to periplasm) (MG2tex)
   magnesium [extracellular] ⇌ magnesium [periplasm]
   Genes: LF82_1658 or LF82_1561 or LF82_1563 or LF82_1560

183. Minocycline transport via diffusion (extracellular to periplasm) (MINCYCtex)
   minocycline [extracellular] ⇌ minocycline [periplasm]
   Genes: LF82_1563 or LF82_1560 or LF82_1561 or LF82_1658

184. S-methyl-L-methionine transport via diffusion (extracellular to periplasm) (MMETtex)
   S-Methyl-L-methionine [extracellular] ⇌ S-Methyl-L-methionine [periplasm]
   Genes: LF82_1658 or LF82_1561 or LF82_1563 or LF82_1560

185. Mannitol transport via diffusion (extracellular to periplasm) (MNLtex)
   D-Mannitol [extracellular] ⇌ D-Mannitol [periplasm]
   Genes: LF82_1658 or LF82_1561 or LF82_1563 or LF82_1560

186. Manganese (Mn+2) transport via diffusion (extracellular to periplasm) (MNtex)
   Mn2+ [extracellular] ⇌ Mn2+ [periplasm]
   Genes: LF82_1658 or LF82_1561 or LF82_1563 or LF82_1560

187. Molybdate transport via diffusion (extracellular to periplasm) (MOBDtex)
   Molybdate [extracellular] ⇌ Molybdate [periplasm]
   Genes: LF82_1658 or LF82_1561 or LF82_1563 or LF82_1560

188. Methanesulfonate transport via diffusion (extracellular to periplasm) (MSO3tex)
   methanesulfonate [extracellular] ⇌ methanesulfonate [periplasm]
   Genes: LF82_1658 or LF82_1561 or LF82_1563 or LF82_1560

189. Nitrious oxide transport via diffusion (extracellular to periplasm) (N2Otex)
   Nitrous oxide [extracellular] ⇌ Nitrous oxide [periplasm]
   Genes: LF82_1658 or LF82_1561 or LF82_1563 or LF82_1560

190. Nicotinic acid transport via diffusion (extracellular to periplasm) (NACtex)
   Nicotinate [extracellular] ⇌ Nicotinate [periplasm]
   Genes: LF82_1658 or LF82_1561 or LF82_1563 or LF82_1560

191. Sodium transport via diffusion (extracellular to periplasm) (NAtex)
   Sodium [extracellular] ⇌ Sodium [periplasm]
   Genes: LF82_1658 or LF82_1561 or LF82_1563 or LF82_1560

192. Ammonia transport via diffusion (extracellular to periplasm) (NH4tex)
   Ammonium [extracellular] ⇌ Ammonium [periplasm]
   Genes: LF82_1658 or LF82_1561 or LF82_1563 or LF82_1560

193. Nickel transport via diffusion (extracellular to periplasm) (NI2tex)
   nickel [extracellular] ⇌ nickel [periplasm]
   Genes: LF82_1658 or LF82_1561 or LF82_1563 or LF82_1560

194. NMN transport via diffusion (extracellular to periplasm) (NMNtex)
   NMN [extracellular] ⇌ NMN [periplasm]
   Genes: LF82_1658 or LF82_1561 or LF82_1563 or LF82_1560

195. Nitrite transport via diffusion (extracellular to periplasm) (NO2tex)
   Nitrite [extracellular] ⇌ Nitrite [periplasm]
   Genes: LF82_1658 or LF82_1561 or LF82_1563 or LF82_1560

196. Nitrate transport via diffusion (extracellular to periplasm) (NO3tex)
   Nitrate [extracellular] ⇌ Nitrate [periplasm]
   Genes: LF82_1563 or LF82_1658 or LF82_1561 or LF82_1560

197. Nitric oxide transport via diffusion (extracellular to periplasm) (NOtex)
   Nitric oxide [extracellular] ⇌ Nitric oxide [periplasm]
   Genes: LF82_1658 or LF82_1561 or LF82_1563 or LF82_1560

198. Superoxide anion transport via diffusion (extracellular to periplasm) (O2Stex)
   Superoxide anion [extracellular] ⇌ Superoxide anion [periplasm]
   Genes: LF82_1563 or LF82_1560 or LF82_1658 or LF82_1561

199. Oxygen transport via diffusion (extracellular to periplasm) (O2tex)
   O2 [extracellular] ⇌ O2 [periplasm]
   Genes: LF82_1658 or LF82_1561 or LF82_1563 or LF82_1560

200. Octanoate transport via diffusion (extracellular to periplasm) (OCTAtex)
   octanoate (n-C8:0) [extracellular] ⇌ octanoate (n-C8:0) [periplasm]
   Genes: LF82_1658 or LF82_1561 or LF82_1563 or LF82_1560

201. Ornithine transport via diffusion (extracellular to periplasm) (ORNtex)
   Ornithine [extracellular] ⇌ Ornithine [periplasm]
   Genes: LF82_1658 or LF82_1561 or LF82_1563 or LF82_1560

202. Orotate transport via diffusion (extracellular to periplasm) (OROTtex)
   Orotate [extracellular] ⇌ Orotate [periplasm]
   Genes: LF82_1560 or LF82_1563 or LF82_1561 or LF82_1658

203. Phenethylacetaldehyde transport via diffusion (extracellular to periplasm) (PACALDtex)
   Phenylacetaldehyde [extracellular] ⇌ Phenylacetaldehyde [periplasm]
   Genes: LF82_1658 or LF82_1561 or LF82_1563 or LF82_1560

204. Phenethylamine transport via diffusion (extracellular to periplasm) (PEAMNtex)
   Phenethylamine [extracellular] ⇌ Phenethylamine [periplasm]
   Genes: LF82_1658 or LF82_1561 or LF82_1563 or LF82_1560

205. L-phenylalanine transport via diffusion (extracellular to periplasm) (PHEtex)
   L-Phenylalanine [extracellular] ⇌ L-Phenylalanine [periplasm]
   Genes: LF82_1658 or LF82_1561 or LF82_1563 or LF82_1560

206. Phosphate transport via diffusion (extracellular to periplasm) (PItex)
   Phosphate [extracellular] ⇌ Phosphate [periplasm]
   Genes: LF82_1658 or LF82_1561 or LF82_1563 or LF82_1560

207. Pantothenate transport via diffusion (extracellular to periplasm) (PNTOtex)
   (R)-Pantothenate [extracellular] ⇌ (R)-Pantothenate [periplasm]
   Genes: LF82_1658 or LF82_1561 or LF82_1563 or LF82_1560

208. Propanal transport via diffusion (extracellular to periplasm) (PPALtex)
   Propanal [extracellular] ⇌ Propanal [periplasm]
   Genes: LF82_1658 or LF82_1561 or LF82_1563 or LF82_1560

209. Propionate transport via diffusion (PPAtex)
   Propionate (n-C3:0) [extracellular] ⇌ Propionate (n-C3:0) [periplasm]
   Genes: LF82_1563 or LF82_1561 or LF82_1560 or LF82_1658

210. 3-phenylpropionate transport via diffusion (extracellular to periplasm) (PPPNtex)
   Phenylpropanoate [extracellular] ⇌ Phenylpropanoate [periplasm]
   Genes: LF82_1658 or LF82_1561 or LF82_1563 or LF82_1560

211. Phosphonate transport via diffusion (extracellular to periplasm) (PPTtex)
   Phosphonate [extracellular] ⇌ Phosphonate [periplasm]
   Genes: LF82_1658 or LF82_1561 or LF82_1563 or LF82_1560

212. L-Prolinylglycine transport via diffusion (extracellular to periplasm) (PROGLYtex)
   L-Prolinylglycine [extracellular] ⇌ L-Prolinylglycine [periplasm]
   Genes: LF82_1658 or LF82_1561 or LF82_1563 or LF82_1560

213. L-proline transport via diffusion (extracellular to periplasm) (PROtex)
   L-Proline [extracellular] ⇌ L-Proline [periplasm]
   Genes: LF82_1563 or LF82_1560 or LF82_1658 or LF82_1561

214. Psicoselysine transporter via diffusion (extracellular) (PSCLYStex)
   psicoselysine [extracellular] ⇌ psicoselysine [periplasm]
   Genes: LF82_1560 or LF82_1563 or LF82_1658 or LF82_1561

215. Phospho-L-serine transport via diffusion (extracellular to periplasm) (PSERtex)
   O-Phospho-L-serine [extracellular] ⇌ O-Phospho-L-serine [periplasm]
   Genes: LF82_1658 or LF82_1561 or LF82_1563 or LF82_1560

216. Putrescine transport via diffusion (extracellular to periplasm) (PTRCtex)
   Putrescine [extracellular] ⇌ Putrescine [periplasm]
   Genes: LF82_1658 or LF82_1561 or LF82_1563 or LF82_1560

217. Pyridoxamine transport via diffusion (extracellular) (PYDAMtex)
   Pyridoxamine [extracellular] ⇌ Pyridoxamine [periplasm]
   Genes: LF82_1560 or LF82_1561 or LF82_1563 or LF82_1658

218. Pyridoxine transport via diffusion (extracellular) (PYDXNtex)
   Pyridoxine [extracellular] ⇌ Pyridoxine [periplasm]
   Genes: LF82_1560 or LF82_1561 or LF82_1563 or LF82_1658

219. Pyridoxal transport via diffusion (extracellular) (PYDXtex)
   Pyridoxal [extracellular] ⇌ Pyridoxal [periplasm]
   Genes: LF82_1560 or LF82_1561 or LF82_1563 or LF82_1658

220. Pyruvate transport via diffusion (extracellular to periplasm) (PYRtex)
   Pyruvate [extracellular] ⇌ Pyruvate [periplasm]
   Genes: LF82_1658 or LF82_1561 or LF82_1563 or LF82_1560

221. Quinate transport via diffusion (extracellular to periplasm) (QUIN2tex)
   Quinate [extracellular] ⇌ Quinate [periplasm]
   Genes: LF82_1560 or LF82_1563 or LF82_1658 or LF82_1561

222. Ribose 5-phosphate transport via diffusion (extracellular to periplasm) (R5Ptex)
   alpha-D-Ribose 5-phosphate [extracellular] ⇌ alpha-D-Ribose 5-phosphate [periplasm]
   Genes: LF82_1658 or LF82_1561 or LF82_1563 or LF82_1560

223. Ribose transport via diffusion (extracellular to periplasm) (RIBtex)
   D-Ribose [extracellular] ⇌ D-Ribose [periplasm]
   Genes: LF82_1658 or LF82_1561 or LF82_1563 or LF82_1560

224. L-rhamnose transport via diffusion (extracellular to periplasm) (RMNtex)
   L-Rhamnose [extracellular] ⇌ L-Rhamnose [periplasm]
   Genes: LF82_1560 or LF82_1658 or LF82_1561 or LF82_1563

225. D-sorbitol transport via diffusion (extracellular to periplasm) (SBTtex)
   D-Sorbitol [extracellular] ⇌ D-Sorbitol [periplasm]
   Genes: LF82_1658 or LF82_1561 or LF82_1563 or LF82_1560

226. Selenate transport via diffusion (extracellular to periplasm) (SELtex)
   Selenate [extracellular] ⇌ Selenate [periplasm]
   Genes: LF82_1563 or LF82_1561 or LF82_1560 or LF82_1658

227. L-serine transport via diffusion (extracellular to periplasm) (SERtex)
   L-Serine [extracellular] ⇌ L-Serine [periplasm]
   Genes: LF82_1658 or LF82_1561 or LF82_1563 or LF82_1560

228. Shikimate transport via diffusion (extracellular to periplasm) (SKMtex)
   Shikimate [extracellular] ⇌ Shikimate [periplasm]
   Genes: LF82_1658 or LF82_1561 or LF82_1563 or LF82_1560

229. Selenite transport via diffusion (extracellular to periplasm) (SLNTtex)
   selenite [extracellular] ⇌ selenite [periplasm]
   Genes: LF82_1563 or LF82_1561 or LF82_1560 or LF82_1658

230. SO2 transport via diffusion (extracellular to periplasm) (SO2tex)
   sulfur dioxide [extracellular] ⇌ sulfur dioxide [periplasm]
   Genes: LF82_1658 or LF82_1561 or LF82_1563 or LF82_1560

231. Sulfite transport via diffusion (extracellular to periplasm) (SO3tex)
   Sulfite [extracellular] ⇌ Sulfite [periplasm]
   Genes: LF82_1658 or LF82_1561 or LF82_1563 or LF82_1560

232. Sulfate transport via diffusion (extracellular to periplasm) (SO4tex)
   Sulfate [extracellular] ⇌ Sulfate [periplasm]
   Genes: LF82_1658 or LF82_1561 or LF82_1563 or LF82_1560

233. Spermidine transport via diffusion (extracellular to periplasm) (SPMDtex)
   Spermidine [extracellular] ⇌ Spermidine [periplasm]
   Genes: LF82_1658 or LF82_1561 or LF82_1563 or LF82_1560

234. Succinate transport via diffusion (extracellular to periplasm) (SUCCtex)
   Succinate [extracellular] ⇌ Succinate [periplasm]
   Genes: LF82_1658 or LF82_1561 or LF82_1563 or LF82_1560

235. Sucrose transport transport via diffusion (extracellular to periplasm) (SUCRtex)
   Sucrose [extracellular] ⇌ Sucrose [periplasm]
   Genes: LF82_1658 or LF82_1561 or LF82_1563 or LF82_1560

236. Sulfoaceate transport via diffusion (extracellular to periplasm) (SULFACtex)
   sulfoacetate [extracellular] ⇌ sulfoacetate [periplasm]
   Genes: LF82_1563 or LF82_1560 or LF82_1658 or LF82_1561

237. D-tartrate transport via diffusion (extracellular to periplasm) (TARTRDtex)
   D-tartrate [extracellular] ⇌ D-tartrate [periplasm]
   Genes: LF82_1563 or LF82_1560 or LF82_1658 or LF82_1561

238. Tartrate transport via diffusion (extracellular to periplasm) (TARTRtex)
   L-tartrate [extracellular] ⇌ L-tartrate [periplasm]
   Genes: LF82_1658 or LF82_1561 or LF82_1563 or LF82_1560

239. Taurine transport via diffusion (extracellular to periplasm) (TAURtex)
   Taurine [extracellular] ⇌ Taurine [periplasm]
   Genes: LF82_1658 or LF82_1561 or LF82_1563 or LF82_1560

240. Thiocyanate transport via diffusion (extracellular to periplasm) (TCYNTtex)
   Thiocyanate [extracellular] ⇌ Thiocyanate [periplasm]
   Genes: LF82_1658 or LF82_1561 or LF82_1563 or LF82_1560

241. Thymidine transport via diffusion (extracellular to periplasm) (THMDtex)
   Thymidine [extracellular] ⇌ Thymidine [periplasm]
   Genes: LF82_1658 or LF82_1561 or LF82_1563 or LF82_1560

242. Thiamine transport via diffusion (extracellular to periplasm) (THMtex)
   Thiamin [extracellular] ⇌ Thiamin [periplasm]
   Genes: LF82_1658 or LF82_1561 or LF82_1563 or LF82_1560

243. Phospho-L-threonine transport via diffusion (extracellular to periplasm) (THRPtex)
   L-Threonine O-3-phosphate [extracellular] ⇌ L-Threonine O-3-phosphate [periplasm]
   Genes: LF82_1658 or LF82_1561 or LF82_1563 or LF82_1560

244. L-threonine transport via diffusion (extracellular to periplasm) (THRtex)
   L-Threonine [extracellular] ⇌ L-Threonine [periplasm]
   Genes: LF82_1658 or LF82_1561 or LF82_1563 or LF82_1560

245. Thymine transport via diffusion (extracellular to periplasm) (THYMtex)
   Thymine [extracellular] ⇌ Thymine [periplasm]
   Genes: LF82_1561 or LF82_1563 or LF82_1560 or LF82_1658

246. Trimethylamine N-oxide transport via diffusion (extracellular to periplasm) (TMAOtex)
   Trimethylamine N-oxide [extracellular] ⇌ Trimethylamine N-oxide [periplasm]
   Genes: LF82_1658 or LF82_1561 or LF82_1563 or LF82_1560

247. Trimethylamine transport via diffusion (extracellular to periplasm) (TMAtex)
   trimethylamine [extracellular] ⇌ trimethylamine [periplasm]
   Genes: LF82_1658 or LF82_1561 or LF82_1563 or LF82_1560

248. Trehalose transport via diffusion (extracellular to periplasm) (TREtex)
   Trehalose [extracellular] ⇌ Trehalose [periplasm]
   Genes: LF82_1658 or LF82_1561 or LF82_1563 or LF82_1560

249. L-tryptophan transport via diffusion (extracellular to periplasm) (TRPtex)
   L-Tryptophan [extracellular] ⇌ L-Tryptophan [periplasm]
   Genes: LF82_1658 or LF82_1561 or LF82_1563 or LF82_1560

250. Thiosulfate transport via diffusion (extracellular to periplasm) (TSULtex)
   Thiosulfate [extracellular] ⇌ Thiosulfate [periplasm]
   Genes: LF82_1658 or LF82_1561 or LF82_1563 or LF82_1560

251. Tetracycline transport via diffusion (extracellular to periplasm) (TTRCYCtex)
   tetracycline [extracellular] ⇌ tetracycline [periplasm]
   Genes: LF82_1563 or LF82_1560 or LF82_1561 or LF82_1658

252. Tungstate transport via diffusion (extracellular to periplasm) (TUNGStex)
   tungstate [extracellular] ⇌ tungstate [periplasm]
   Genes: LF82_1560 or LF82_1563 or LF82_1658 or LF82_1561

253. Tyramine transport via diffusion (extracellular to periplasm) (TYMtex)
   Tyramine [extracellular] ⇌ Tyramine [periplasm]
   Genes: LF82_1658 or LF82_1561 or LF82_1563 or LF82_1560

254. Phopho-L-tyrosine transport via diffusion (extracellular to periplasm) (TYRPtex)
   Phosphotyrosine [extracellular] ⇌ Phosphotyrosine [periplasm]
   Genes: LF82_1560 or LF82_1658 or LF82_1561 or LF82_1563

255. L-tyrosine transport via diffusion (extracellular to periplasm) (TYRtex)
   L-Tyrosine [extracellular] ⇌ L-Tyrosine [periplasm]
   Genes: LF82_1658 or LF82_1561 or LF82_1563 or LF82_1560

256. UDP-N-acetyl-D-glucosamine transport via diffusion (extracellular to periplasm) (UACGAMtex)
   UDP-N-acetyl-D-glucosamine [extracellular] ⇌ UDP-N-acetyl-D-glucosamine [periplasm]
   Genes: LF82_1658 or LF82_1561 or LF82_1563 or LF82_1560

257. UDP-N-acetyl-D-galactosamine transport via diffusion (extracellular to periplasm) (UDPACGALtex)
   UDP-N-acetyl-D-galactosamine [extracellular] ⇌ UDP-N-acetyl-D-galactosamine [periplasm]
   Genes: LF82_1658 or LF82_1561 or LF82_1563 or LF82_1560

258. UDPgalactose transport via diffusion (extracellular to periplasm) (UDPGALtex)
   UDPgalactose [extracellular] ⇌ UDPgalactose [periplasm]
   Genes: LF82_1658 or LF82_1561 or LF82_1563 or LF82_1560

259. UDP-D-glucuronate transport via diffusion (extracellular to periplasm) (UDPGLCURtex)
   UDP-D-glucuronate [extracellular] ⇌ UDP-D-glucuronate [periplasm]
   Genes: LF82_1658 or LF82_1561 or LF82_1563 or LF82_1560

260. UDPglucose transport via diffusion (extracellular to periplasm) (UDPGtex)
   UDPglucose [extracellular] ⇌ UDPglucose [periplasm]
   Genes: LF82_1658 or LF82_1561 or LF82_1563 or LF82_1560

261. UMP transport via diffusion (extracellular to periplasm) (UMPtex)
   UMP [extracellular] ⇌ UMP [periplasm]
   Genes: LF82_1561 or LF82_1563 or LF82_1560 or LF82_1658

262. Uracil transport via diffusion (extracellular to periplasm) (URAtex)
   Uracil [extracellular] ⇌ Uracil [periplasm]
   Genes: LF82_1658 or LF82_1561 or LF82_1563 or LF82_1560

263. Urea transport via diffusion (extracellular to periplasm) (UREAtex)
   Urea [extracellular] ⇌ Urea [periplasm]
   Genes: LF82_1658 or LF82_1561 or LF82_1563 or LF82_1560

264. L-valine transport via diffusion (extracellular to periplasm) (VALtex)
   L-Valine [extracellular] ⇌ L-Valine [periplasm]
   Genes: LF82_1658 or LF82_1561 or LF82_1563 or LF82_1560

265. Xanthine transport via diffusion (extracellular to periplasm) (XANtex)
   Xanthine [extracellular] ⇌ Xanthine [periplasm]
   Genes: LF82_1658 or LF82_1561 or LF82_1563 or LF82_1560

266. XMP transport via diffusion (extracellular to periplasm) (XMPtex)
   Xanthosine 5'-phosphate [extracellular] ⇌ Xanthosine 5'-phosphate [periplasm]
   Genes: LF82_1658 or LF82_1561 or LF82_1563 or LF82_1560

267. Xanthosine transport via diffusion (extracellular to periplasm) (XTSNtex)
   Xanthosine [extracellular] ⇌ Xanthosine [periplasm]
   Genes: LF82_1658 or LF82_1561 or LF82_1563 or LF82_1560

268. L-xylulose transport via diffusion (extracellular to periplasm) (XYLUtex)
   L-Xylulose [extracellular] ⇌ L-Xylulose [periplasm]
   Genes: LF82_1658 or LF82_1561 or LF82_1563 or LF82_1560

269. D-xylose transport via diffusion (extracellular to periplasm) (XYLtex)
   D-Xylose [extracellular] ⇌ D-Xylose [periplasm]
   Genes: LF82_1658 or LF82_1561 or LF82_1563 or LF82_1560

270. Zinc (Zn+2) transport via diffusion (extracellular to periplasm) (Zn2tex)
   Zinc [extracellular] ⇌ Zinc [periplasm]
   Genes: LF82_1658 or LF82_1561 or LF82_1563 or LF82_1560

271. D-arabinose transport via diffusion (extracellular to periplasm) (DARBtex)
   D-Arabinose [extracellular] ⇌ D-Arabinose [periplasm]
   Genes: LF82_1658 or LF82_1561 or LF82_1563 or LF82_1560